# Fatty acid metabolism - Rouxiella chamberiensis
KEGG pathway rcb01212
Organism: Rouxiella chamberiensis (Prokaryotes > Bacteria > Enterobacteria > Rouxiella)
Projected from a reference pathway through KEGG orthologs, so not all of it need apply to this organism.
Class: Pathway map

## Fatty acid biosynthesis, initiation (module M00082, complete in this genome)
Step 1: Acetyl-CoA => Malonyl-CoA. ATP + Acetyl-CoA + HCO3- <=> ADP + Orthophosphate + Malonyl-CoA (R00742, EC 6.4.1.2). Catalysed by acetyl-CoA carboxylase, biotin carboxylase subunit: accC (O1V66_15400); acetyl-CoA carboxylase carboxyl transferase subunit alpha: accA (O1V66_21610); acetyl-CoA carboxylase carboxyl transferase subunit beta: accD (O1V66_02010); acetyl-CoA carboxylase biotin carboxyl carrier protein: accB (O1V66_15395).
Step 2: Malonyl-CoA => Malonyl-[acyl-carrier protein]. Malonyl-CoA + Acyl-carrier protein <=> CoA + Malonyl-[acyl-carrier protein] (R01626, EC 2.3.1.39). Catalysed by [acyl-carrier-protein] S-malonyltransferase: fabD (O1V66_10505).
Step 3: From the substrate of step 1: Acetyl-CoA => Acetyl-[acyl-carrier protein]. Reaction R01624. No gene is listed for this step.
Step 4: Acetyl-[acyl-carrier protein] + Malonyl-[acyl-carrier protein] => Acetoacetyl-[acp]. Acetyl-[acyl-carrier protein] + Malonyl-[acyl-carrier protein] <=> Acetoacetyl-[acp] + CO2 + Acyl-carrier protein (R04355, EC 2.3.1.179, 2.3.1.41). Catalysed by 3-oxoacyl-[acyl-carrier-protein] synthase I: fabB (O1V66_01945); 3-oxoacyl-[acyl-carrier-protein] synthase II: fabF (O1V66_10490).
  Alternative to steps 3-4: Acetyl-CoA + Malonyl-[acyl-carrier protein] => Acetoacetyl-[acp]. Acetyl-CoA + Malonyl-[acyl-carrier protein] <=> Acetoacetyl-[acp] + CoA + CO2 (R10707, EC 2.3.1.180). Catalysed by 3-oxoacyl-[acyl-carrier-protein] synthase III: O1V66_10510.

## beta-Oxidation (module M00087, partly present)
Step 1: Palmitoyl-CoA => trans-Hexadec-2-enoyl-CoA. Reaction R01279. No gene is listed for this step.
Step 2: trans-Hexadec-2-enoyl-CoA <=> (S)-3-Hydroxyhexadecanoyl-CoA. (S)-3-Hydroxyhexadecanoyl-CoA <=> trans-Hexadec-2-enoyl-CoA + H2O (R04738, EC 4.2.1.17). Catalysed by 3-hydroxyacyl-CoA dehydrogenase / enoyl-CoA hydratase / 3-hydroxybutyryl-CoA epimerase / enoyl-CoA isomerase: fadB (O1V66_15980).
Step 3: (S)-3-Hydroxyhexadecanoyl-CoA <=> 3-Oxopalmitoyl-CoA. (S)-3-Hydroxyhexadecanoyl-CoA + NAD+ <=> 3-Oxopalmitoyl-CoA + NADH + H+ (R04737, EC 1.1.1.35). Catalysed by 3-hydroxyacyl-CoA dehydrogenase / enoyl-CoA hydratase / 3-hydroxybutyryl-CoA epimerase / enoyl-CoA isomerase: fadB.
Step 4: 3-Oxopalmitoyl-CoA <=> Tetradecanoyl-CoA + Acetyl-CoA. Tetradecanoyl-CoA + Acetyl-CoA <=> CoA + 3-Oxopalmitoyl-CoA (R03991, EC 2.3.1.16). Catalysed by acetyl-CoA acyltransferase: fadI (O1V66_01895), fadA (O1V66_15985).
Step 5: Tetradecanoyl-CoA => trans-Tetradec-2-enoyl-CoA. Reaction R03990. No gene is listed for this step.
Step 6: trans-Tetradec-2-enoyl-CoA <=> (S)-3-Hydroxytetradecanoyl-CoA. (S)-3-Hydroxytetradecanoyl-CoA <=> trans-Tetradec-2-enoyl-CoA + H2O (R04740, EC 4.2.1.17). Catalysed by 3-hydroxyacyl-CoA dehydrogenase / enoyl-CoA hydratase / 3-hydroxybutyryl-CoA epimerase / enoyl-CoA isomerase: fadB.
Step 7: (S)-3-Hydroxytetradecanoyl-CoA <=> 3-Oxotetradecanoyl-CoA. (S)-3-Hydroxytetradecanoyl-CoA + NAD+ <=> 3-Oxotetradecanoyl-CoA + NADH (R04739, EC 1.1.1.35). Catalysed by 3-hydroxyacyl-CoA dehydrogenase / enoyl-CoA hydratase / 3-hydroxybutyryl-CoA epimerase / enoyl-CoA isomerase: fadB.
Step 8: 3-Oxotetradecanoyl-CoA <=> Lauroyl-CoA + Acetyl-CoA. Lauroyl-CoA + Acetyl-CoA <=> CoA + 3-Oxotetradecanoyl-CoA (R03858, EC 2.3.1.16). Catalysed by acetyl-CoA acyltransferase: fadI, fadA.
Step 9: Lauroyl-CoA => 2-trans-Dodecenoyl-CoA. Reaction R03857. No gene is listed for this step.
Step 10: 2-trans-Dodecenoyl-CoA <=> (S)-3-Hydroxydodecanoyl-CoA. (S)-3-Hydroxydodecanoyl-CoA <=> 2-trans-Dodecenoyl-CoA + H2O (R04170, EC 4.2.1.17). Catalysed by 3-hydroxyacyl-CoA dehydrogenase / enoyl-CoA hydratase / 3-hydroxybutyryl-CoA epimerase / enoyl-CoA isomerase: fadB.
Step 11: (S)-3-Hydroxydodecanoyl-CoA <=> 3-Oxododecanoyl-CoA. (S)-3-Hydroxydodecanoyl-CoA + NAD+ <=> 3-Oxododecanoyl-CoA + NADH + H+ (R04741, EC 1.1.1.35). Catalysed by 3-hydroxyacyl-CoA dehydrogenase / enoyl-CoA hydratase / 3-hydroxybutyryl-CoA epimerase / enoyl-CoA isomerase: fadB.
Step 12: 3-Oxododecanoyl-CoA <=> Decanoyl-CoA + Acetyl-CoA. Decanoyl-CoA + Acetyl-CoA <=> CoA + 3-Oxododecanoyl-CoA (R04742, EC 2.3.1.16). Catalysed by acetyl-CoA acyltransferase: fadI, fadA.
Step 13: Decanoyl-CoA => trans-Dec-2-enoyl-CoA. Reaction R04754. No gene is listed for this step.
Step 14: trans-Dec-2-enoyl-CoA <=> (S)-Hydroxydecanoyl-CoA. (S)-Hydroxydecanoyl-CoA <=> trans-Dec-2-enoyl-CoA + H2O (R04744, EC 4.2.1.17). Catalysed by 3-hydroxyacyl-CoA dehydrogenase / enoyl-CoA hydratase / 3-hydroxybutyryl-CoA epimerase / enoyl-CoA isomerase: fadB.
Step 15: (S)-Hydroxydecanoyl-CoA <=> 3-Oxodecanoyl-CoA. Reaction R04743. No gene is listed for this step.
Step 16: 3-Oxodecanoyl-CoA <=> Octanoyl-CoA + Acetyl-CoA. Octanoyl-CoA + Acetyl-CoA <=> CoA + 3-Oxodecanoyl-CoA (R03778, EC 2.3.1.16). Catalysed by acetyl-CoA acyltransferase: fadI, fadA.
Step 17: Octanoyl-CoA => trans-Oct-2-enoyl-CoA. Reaction R03777. No gene is listed for this step.
Step 18: trans-Oct-2-enoyl-CoA <=> (S)-3-Hydroxyoctanoyl-CoA. (S)-3-Hydroxyoctanoyl-CoA <=> trans-Oct-2-enoyl-CoA + H2O (R04746, EC 4.2.1.17). Catalysed by 3-hydroxyacyl-CoA dehydrogenase / enoyl-CoA hydratase / 3-hydroxybutyryl-CoA epimerase / enoyl-CoA isomerase: fadB.
Step 19: (S)-3-Hydroxyoctanoyl-CoA <=> 3-Oxooctanoyl-CoA. (S)-3-Hydroxyoctanoyl-CoA + NAD+ <=> 3-Oxooctanoyl-CoA + NADH + H+ (R04745, EC 1.1.1.35). Catalysed by 3-hydroxyacyl-CoA dehydrogenase / enoyl-CoA hydratase / 3-hydroxybutyryl-CoA epimerase / enoyl-CoA isomerase: fadB.
Step 20: 3-Oxooctanoyl-CoA <=> Hexanoyl-CoA + Acetyl-CoA. Hexanoyl-CoA + Acetyl-CoA <=> CoA + 3-Oxooctanoyl-CoA (R04747, EC 2.3.1.16). Catalysed by acetyl-CoA acyltransferase: fadI, fadA.
Step 21: Hexanoyl-CoA => trans-Hex-2-enoyl-CoA. Reaction R04751. No gene is listed for this step.
Step 22: trans-Hex-2-enoyl-CoA <=> (S)-Hydroxyhexanoyl-CoA. (S)-Hydroxyhexanoyl-CoA <=> trans-Hex-2-enoyl-CoA + H2O (R04749, EC 4.2.1.17). Catalysed by 3-hydroxyacyl-CoA dehydrogenase / enoyl-CoA hydratase / 3-hydroxybutyryl-CoA epimerase / enoyl-CoA isomerase: fadB.
Step 23: (S)-Hydroxyhexanoyl-CoA <=> 3-Oxohexanoyl-CoA. (S)-Hydroxyhexanoyl-CoA + NAD+ <=> 3-Oxohexanoyl-CoA + NADH + H+ (R04748, EC 1.1.1.35). Catalysed by 3-hydroxyacyl-CoA dehydrogenase / enoyl-CoA hydratase / 3-hydroxybutyryl-CoA epimerase / enoyl-CoA isomerase: fadB.
Step 24: 3-Oxohexanoyl-CoA <=> Butanoyl-CoA + Acetyl-CoA. Acetyl-CoA + Butanoyl-CoA <=> CoA + 3-Oxohexanoyl-CoA (R01177, EC 2.3.1.16). Catalysed by acetyl-CoA acyltransferase: fadI, fadA.
Step 25: Butanoyl-CoA <=> Crotonoyl-CoA. Reaction R01175. No gene is listed for this step.
Step 26: Crotonoyl-CoA <=> (S)-3-Hydroxybutanoyl-CoA. (S)-3-Hydroxybutanoyl-CoA <=> Crotonoyl-CoA + H2O (R03026, EC 4.2.1.17). Catalysed by 3-hydroxyacyl-CoA dehydrogenase / enoyl-CoA hydratase / 3-hydroxybutyryl-CoA epimerase / enoyl-CoA isomerase: fadB.
Step 27: (S)-3-Hydroxybutanoyl-CoA <=> Acetoacetyl-CoA. (S)-3-Hydroxybutanoyl-CoA + NAD+ <=> Acetoacetyl-CoA + NADH + H+ (R01975, EC 1.1.1.35). Catalysed by 3-hydroxyacyl-CoA dehydrogenase / enoyl-CoA hydratase / 3-hydroxybutyryl-CoA epimerase / enoyl-CoA isomerase: fadB.
Step 28: Acetoacetyl-CoA <=> Acetyl-CoA. 2 Acetyl-CoA <=> CoA + Acetoacetyl-CoA (R00238, EC 2.3.1.16). Catalysed by acetyl-CoA acyltransferase: fadI, fadA.

## Further reactions
  Acetoacetyl-[acp] => (3R)-3-Hydroxybutanoyl-[acyl-carrier protein]. (3R)-3-Hydroxybutanoyl-[acyl-carrier protein] + NADP+ <=> Acetoacetyl-[acp] + NADPH + H+ (R04533, EC 1.1.1.100). Catalysed by 3-oxoacyl-[acyl-carrier protein] reductase: O1V66_02605, O1V66_03670, fabG (O1V66_10500), O1V66_15515.
  (3R)-3-Hydroxybutanoyl-[acyl-carrier protein] => But-2-enoyl-[acyl-carrier protein]. (3R)-3-Hydroxybutanoyl-[acyl-carrier protein] <=> But-2-enoyl-[acyl-carrier protein] + H2O (R04428, EC 4.2.1.59). Catalysed by 3-hydroxyacyl-[acyl-carrier protein] dehydratase / trans-2-decenoyl-[acyl-carrier protein] isomerase: fabA (O1V66_11015); 3-hydroxyacyl-[acyl-carrier-protein] dehydratase: fabZ (O1V66_21585).
  Butyryl-[acp] + Malonyl-[acyl-carrier protein] => 3-Oxohexanoyl-[acp]. Butyryl-[acp] + Malonyl-[acyl-carrier protein] <=> 3-Oxohexanoyl-[acp] + CO2 + Acyl-carrier protein (R04952, EC 2.3.1.179, 2.3.1.41). Catalysed by 3-oxoacyl-[acyl-carrier-protein] synthase I: fabB; 3-oxoacyl-[acyl-carrier-protein] synthase II: fabF.
  3-Oxohexanoyl-[acp] => (3R)-3-Hydroxyhexanoyl-[acyl-carrier protein]. (3R)-3-Hydroxyhexanoyl-[acyl-carrier protein] + NADP+ <=> 3-Oxohexanoyl-[acp] + NADPH + H+ (R04953, EC 1.1.1.100). Catalysed by 3-oxoacyl-[acyl-carrier protein] reductase: O1V66_02605, O1V66_03670, fabG, O1V66_15515.
  (3R)-3-Hydroxyhexanoyl-[acyl-carrier protein] => trans-Hex-2-enoyl-[acp]. (3R)-3-Hydroxyhexanoyl-[acyl-carrier protein] <=> trans-Hex-2-enoyl-[acp] + H2O (R04954, EC 4.2.1.59). Catalysed by 3-hydroxyacyl-[acyl-carrier protein] dehydratase / trans-2-decenoyl-[acyl-carrier protein] isomerase: fabA; 3-hydroxyacyl-[acyl-carrier-protein] dehydratase: fabZ.
  Hexanoyl-[acp] + Malonyl-[acyl-carrier protein] => 3-Oxooctanoyl-[acp]. Hexanoyl-[acp] + Malonyl-[acyl-carrier protein] <=> 3-Oxooctanoyl-[acp] + CO2 + Acyl-carrier protein (R04957, EC 2.3.1.179, 2.3.1.41). Catalysed by 3-oxoacyl-[acyl-carrier-protein] synthase I: fabB; 3-oxoacyl-[acyl-carrier-protein] synthase II: fabF.
  3-Oxooctanoyl-[acp] => (3R)-3-Hydroxyoctanoyl-[acyl-carrier protein]. (3R)-3-Hydroxyoctanoyl-[acyl-carrier protein] + NADP+ <=> 3-Oxooctanoyl-[acp] + NADPH + H+ (R04536, EC 1.1.1.100). Catalysed by 3-oxoacyl-[acyl-carrier protein] reductase: O1V66_02605, O1V66_03670, fabG, O1V66_15515.
  (3R)-3-Hydroxyoctanoyl-[acyl-carrier protein] => trans-Oct-2-enoyl-[acp]. (3R)-3-Hydroxyoctanoyl-[acyl-carrier protein] <=> trans-Oct-2-enoyl-[acp] + H2O (R04537, EC 4.2.1.59). Catalysed by 3-hydroxyacyl-[acyl-carrier protein] dehydratase / trans-2-decenoyl-[acyl-carrier protein] isomerase: fabA; 3-hydroxyacyl-[acyl-carrier-protein] dehydratase: fabZ.
  Octanoyl-[acp] + Malonyl-[acyl-carrier protein] => 3-Oxodecanoyl-[acp]. Octanoyl-[acp] + Malonyl-[acyl-carrier protein] <=> 3-Oxodecanoyl-[acp] + CO2 + Acyl-carrier protein (R04960, EC 2.3.1.179, 2.3.1.41). Catalysed by 3-oxoacyl-[acyl-carrier-protein] synthase I: fabB; 3-oxoacyl-[acyl-carrier-protein] synthase II: fabF.
  3-Oxodecanoyl-[acp] => (3R)-3-Hydroxydecanoyl-[acyl-carrier protein]. (3R)-3-Hydroxydecanoyl-[acyl-carrier protein] + NADP+ <=> 3-Oxodecanoyl-[acp] + NADPH (R04534, EC 1.1.1.100). Catalysed by 3-oxoacyl-[acyl-carrier protein] reductase: O1V66_02605, O1V66_03670, fabG, O1V66_15515.
  (3R)-3-Hydroxydecanoyl-[acyl-carrier protein] => trans-Dec-2-enoyl-[acp]. (3R)-3-Hydroxydecanoyl-[acyl-carrier protein] <=> trans-Dec-2-enoyl-[acp] + H2O (R04535, EC 4.2.1.59). Catalysed by 3-hydroxyacyl-[acyl-carrier protein] dehydratase / trans-2-decenoyl-[acyl-carrier protein] isomerase: fabA; 3-hydroxyacyl-[acyl-carrier-protein] dehydratase: fabZ.
  Decanoyl-[acp] + Malonyl-[acyl-carrier protein] => 3-Oxododecanoyl-[acp]. Decanoyl-[acp] + Malonyl-[acyl-carrier protein] <=> 3-Oxododecanoyl-[acp] + CO2 + Acyl-carrier protein (R04963, EC 2.3.1.179, 2.3.1.41). Catalysed by 3-oxoacyl-[acyl-carrier-protein] synthase I: fabB; 3-oxoacyl-[acyl-carrier-protein] synthase II: fabF.
  3-Oxododecanoyl-[acp] => (3R)-3-Hydroxydodecanoyl-[acyl-carrier protein]. (3R)-3-Hydroxydodecanoyl-[acyl-carrier protein] + NADP+ <=> 3-Oxododecanoyl-[acp] + NADPH + H+ (R04964, EC 1.1.1.100). Catalysed by 3-oxoacyl-[acyl-carrier protein] reductase: O1V66_02605, O1V66_03670, fabG, O1V66_15515.
  (3R)-3-Hydroxydodecanoyl-[acyl-carrier protein] => trans-Dodec-2-enoyl-[acp]. (3R)-3-Hydroxydodecanoyl-[acyl-carrier protein] <=> trans-Dodec-2-enoyl-[acp] + H2O (R04965, EC 4.2.1.59). Catalysed by 3-hydroxyacyl-[acyl-carrier protein] dehydratase / trans-2-decenoyl-[acyl-carrier protein] isomerase: fabA; 3-hydroxyacyl-[acyl-carrier-protein] dehydratase: fabZ.
  Dodecanoyl-[acyl-carrier protein] + Malonyl-[acyl-carrier protein] => 3-Oxotetradecanoyl-[acp]. Dodecanoyl-[acyl-carrier protein] + Malonyl-[acyl-carrier protein] <=> 3-Oxotetradecanoyl-[acp] + CO2 + Acyl-carrier protein (R04726, EC 2.3.1.179, 2.3.1.41). Catalysed by 3-oxoacyl-[acyl-carrier-protein] synthase I: fabB; 3-oxoacyl-[acyl-carrier-protein] synthase II: fabF.
  3-Oxotetradecanoyl-[acp] => (3R)-3-Hydroxytetradecanoyl-[acyl-carrier protein]. (3R)-3-Hydroxytetradecanoyl-[acyl-carrier protein] + NADP+ <=> 3-Oxotetradecanoyl-[acp] + NADPH + H+ (R04566, EC 1.1.1.100). Catalysed by 3-oxoacyl-[acyl-carrier protein] reductase: O1V66_02605, O1V66_03670, fabG, O1V66_15515.
  (3R)-3-Hydroxytetradecanoyl-[acyl-carrier protein] => trans-Tetradec-2-enoyl-[acp]. (3R)-3-Hydroxytetradecanoyl-[acyl-carrier protein] <=> trans-Tetradec-2-enoyl-[acp] + H2O (R04568, EC 4.2.1.59). Catalysed by 3-hydroxyacyl-[acyl-carrier protein] dehydratase / trans-2-decenoyl-[acyl-carrier protein] isomerase: fabA; 3-hydroxyacyl-[acyl-carrier-protein] dehydratase: fabZ.
  Tetradecanoyl-[acp] + Malonyl-[acyl-carrier protein] => 3-Oxohexadecanoyl-[acp]. Tetradecanoyl-[acp] + Malonyl-[acyl-carrier protein] <=> 3-Oxohexadecanoyl-[acp] + CO2 + Acyl-carrier protein (R04968, EC 2.3.1.179, 2.3.1.41). Catalysed by 3-oxoacyl-[acyl-carrier-protein] synthase I: fabB; 3-oxoacyl-[acyl-carrier-protein] synthase II: fabF.
  3-Oxohexadecanoyl-[acp] => (3R)-3-Hydroxypalmitoyl-[acyl-carrier protein]. (3R)-3-Hydroxypalmitoyl-[acyl-carrier protein] + NADP+ <=> 3-Oxohexadecanoyl-[acp] + NADPH + H+ (R04543, EC 1.1.1.100). Catalysed by 3-oxoacyl-[acyl-carrier protein] reductase: O1V66_02605, O1V66_03670, fabG, O1V66_15515.
  (3R)-3-Hydroxypalmitoyl-[acyl-carrier protein] => trans-Hexadec-2-enoyl-[acp]. (3R)-3-Hydroxypalmitoyl-[acyl-carrier protein] <=> trans-Hexadec-2-enoyl-[acp] + H2O (R04544, EC 4.2.1.59). Catalysed by 3-hydroxyacyl-[acyl-carrier protein] dehydratase / trans-2-decenoyl-[acyl-carrier protein] isomerase: fabA; 3-hydroxyacyl-[acyl-carrier-protein] dehydratase: fabZ.
  Hexadecanoyl-[acp] => 3-Oxostearoyl-[acp]. Hexadecanoyl-[acp] + Malonyl-[acyl-carrier protein] <=> 3-Oxostearoyl-[acp] + Acyl-carrier protein + CO2 (R07762, EC 2.3.1.179, 2.3.1.41). Catalysed by 3-oxoacyl-[acyl-carrier-protein] synthase I: fabB; 3-oxoacyl-[acyl-carrier-protein] synthase II: fabF.
  3-Oxostearoyl-[acp] => (3R)-3-Hydroxyoctadecanoyl-[acyl-carrier protein]. 3-Oxostearoyl-[acp] + NADPH + H+ <=> (3R)-3-Hydroxyoctadecanoyl-[acyl-carrier protein] + NADP+ (R07763, EC 1.1.1.100). Catalysed by 3-oxoacyl-[acyl-carrier protein] reductase: O1V66_02605, O1V66_03670, fabG, O1V66_15515.
  (3R)-3-Hydroxyoctadecanoyl-[acyl-carrier protein] => (2E)-Octadecenoyl-[acp]. (3R)-3-Hydroxyoctadecanoyl-[acyl-carrier protein] <=> (2E)-Octadecenoyl-[acp] + H2O (R07764, EC 2.3.1.-, 4.2.1.-). Catalysed by 3-hydroxyacyl-[acyl-carrier-protein] dehydratase: fabZ.

## Modules complete in this genome
  Fatty acid biosynthesis, initiation (M00082)
